blankName (bioengtaltech/eciYali5-GEM): Lysine biosynthesis
Organism: Yarrowia lipolytica CLIB122
18 reactions and 10 genes.

reaction | equation | compartment | EC | gene rule | PMID
1838: homocitrate synthase | 2-oxoglutarate [mitochondrion] + H2O [mitochondrion] + acetyl-CoA [mitochondrion] + 5.00473 prot_Q12726 [cytoplasm] -> H+_p+1 [mitochondrion] + coenzyme A [mitochondrion] + homocitrate [mitochondrion] | several | - | YALI0F31075g | -
27: homoaconitase | homocitrate [mitochondrion] + 8.19833 prot_Q6C791 [cytoplasm] -> H2O [mitochondrion] + but-1-ene-1,2,4-tricarboxylic acid [mitochondrion] | several | - | YALI0E02728g | -
27_REV: homoaconitase (reversible) | H2O [mitochondrion] + but-1-ene-1,2,4-tricarboxylic acid [mitochondrion] + 1.88197 prot_Q6C791 [cytoplasm] -> homocitrate [mitochondrion] | several | - | YALI0E02728g | -
542: homoacontinate hydratase | H2O [mitochondrion] + but-1-ene-1,2,4-tricarboxylic acid [mitochondrion] + 1.88197 prot_Q6C791 [cytoplasm] -> homoisocitrate [mitochondrion] | several | - | YALI0E02728g | -
542_REV: homoacontinate hydratase (reversible) | homoisocitrate [mitochondrion] + 38.061 prot_Q6C791 [cytoplasm] -> H2O [mitochondrion] + but-1-ene-1,2,4-tricarboxylic acid [mitochondrion] | several | - | YALI0E02728g | -
545: homoisocitrate dehydrogenase | NAD [mitochondrion] + homoisocitrate [mitochondrion] + 0.643448 prot_Q6C9K0 [cytoplasm] -> H+_p+1 [mitochondrion] + NADH [mitochondrion] + carbon dioxide [mitochondrion] + 2-oxoadipic acid [mitochondrion] | several | - | YALI0D10593g | -
543: homocitrate synthase | acetyl-CoA [nucleus] + 2-oxoglutarate [nucleus] + H2O [nucleus] + 5.00473 prot_Q12726 [cytoplasm] -> coenzyme A [nucleus] + H+_p+1 [nucleus] + homocitrate [nucleus] | several | - | YALI0F31075g | -
18_EXP_1: 2-aminoadipate transaminase | 2-oxoadipic acid + L-glutamate + 1.52036 prot_Q6C6L9 -> 2-oxoglutarate + L-2-aminoadipate | cytoplasm | - | YALI0E08360g | -
18_REV_EXP_1: 2-aminoadipate transaminase (reversible) | 2-oxoglutarate + L-2-aminoadipate + 1.73809 prot_Q6C6L9 -> 2-oxoadipic acid + L-glutamate | cytoplasm | - | YALI0E08360g | -
18_EXP_2: 2-aminoadipate transaminase | 2-oxoadipic acid + L-glutamate + 0.0739788 prot_Q6C551 -> 2-oxoglutarate + L-2-aminoadipate | cytoplasm | - | YALI0E20977g | -
18_REV_EXP_2: 2-aminoadipate transaminase (reversible) | 2-oxoglutarate + L-2-aminoadipate + 0.027448 prot_Q6C551 -> 2-oxoadipic acid + L-glutamate | cytoplasm | - | YALI0E20977g | -
18_EXP_3: 2-aminoadipate transaminase | 2-oxoadipic acid + L-glutamate + 8.64733 prot_Q6C490 -> 2-oxoglutarate + L-2-aminoadipate | cytoplasm | - | YALI0E28787g | -
18_REV_EXP_3: 2-aminoadipate transaminase (reversible) | 2-oxoglutarate + L-2-aminoadipate + 1.77434 prot_Q6C490 -> 2-oxoadipic acid + L-glutamate | cytoplasm | - | YALI0E28787g | -
989: saccharopine dehydrogenase (NADP, L-glutamate forming) | H+_p+1 + NADPH + L-glutamate + L-allysine + 1.89852 prot_Q6C844 -> H2O + NADP(+) + L-saccharopine | cytoplasm | - | YALI0D22891g | -
989_REV: saccharopine dehydrogenase (NADP, L-glutamate forming) (reversible) | H2O + NADP(+) + L-saccharopine + 1.90294 prot_Q6C844 -> H+_p+1 + NADPH + L-glutamate + L-allysine | cytoplasm | - | YALI0D22891g | -
678: L-aminoadipate-semialdehyde dehydrogenase (NADPH) | H+_p+1 + NADPH + L-2-aminoadipate + 0.122218 prot_Q6C6I2 + 0.649617 prot_Q6C6T5 -> H2O + NADP(+) + L-allysine | cytoplasm | - | YALI0E06457g and YALI0E09306g | -
988_REV: saccharopine dehydrogenase (NAD, L-lysine forming) (reversible) | H+_p+1 + NADH + 2-oxoglutarate + L-lysine + 0.600059 prot_P38997 -> NAD + H2O + L-saccharopine | cytoplasm | - | YALI0B15444g | -
988: saccharopine dehydrogenase (NAD, L-lysine forming) | NAD + H2O + L-saccharopine + 0.157233 prot_P38997 -> H+_p+1 + NADH + 2-oxoglutarate + L-lysine | cytoplasm | - | YALI0B15444g | -